Threonine and Lysine Metabolism in Halomonas
Subsystem of HalomonasModelFBC (EnuhBlaise/Halomonas-elongata-Genome-Scale-Model), a genome-scale metabolic model of Halomonas. It holds 13 reactions and 15 genes.
The model file names no subsystems; reactions are grouped by the subsystem or pathway that their identifiers have in BiGG, VMH, KEGG or MetaCyc, so a group may be only a fragment of its pathway.

1. Aspartate-semialdehyde dehydrogenase, EC 1.2.1.11
   L-Aspartate 4-semialdehyde + Nicotinamide adenine dinucleotide phosphate + Phosphate <=> 4-Phospho-L-aspartate + H+ + Nicotinamide adenine dinucleotide phosphate - reduced  (cytosol)
   Genes: fig_2745_489_peg_1915

2. Aspartate kinase, EC 2.7.2.4
   L-Aspartate + ATP <=> 4-Phospho-L-aspartate + ADP  (cytosol)
   Genes: fig_2745_489_peg_3617

3. L-allo-threonine dehydrogenase, EC 1.1.1.381
   L-Allo-threonine + Nicotinamide adenine dinucleotide phosphate <=> L-2-Amino-3-oxobutanoate + H+ + Nicotinamide adenine dinucleotide phosphate - reduced  (cytosol)
   Genes: fig_2745_489_peg_1715

4. Dihydrodipicolinate synthase
   L-Aspartate 4-semialdehyde + Pyruvate => 2,3-Dihydrodipicolinate + H+ + 2 H2O  (cytosol)
   Genes: fig_2745_489_peg_752 or fig_2745_489_peg_78

5. Dihydrodipicolinate reductase (NADPH), EC 1.3.1.26
   2,3-Dihydrodipicolinate + H+ + Nicotinamide adenine dinucleotide phosphate - reduced => Nicotinamide adenine dinucleotide phosphate + 2,3,4,5-Tetrahydrodipicolinate  (cytosol)
   Genes: fig_2745_489_peg_966

6. Tetrahydrodipicolinate succinylase, EC 2.3.1.117
   H2O + Succinyl-CoA + 2,3,4,5-Tetrahydrodipicolinate => Coenzyme A + N-Succinyl-2-L-amino-6-oxoheptanedioate  (cytosol)
   Genes: fig_2745_489_peg_3129

7. Succinyldiaminopimelate transaminase, EC 2.6.1.17
   2-Oxoglutarate + N-Succinyl-LL-2,6-diaminoheptanedioate <=> L-Glutamate + N-Succinyl-2-L-amino-6-oxoheptanedioate  (cytosol)
   Genes: fig_2745_489_peg_258 or fig_2745_489_peg_3131

8. Homoserine kinase, EC 2.7.1.39
   ATP + L-Homoserine => ADP + H+ + O-Phospho-L-homoserine  (cytosol)
   Genes: fig_2745_489_peg_1134

9. Threonine synthase, EC 4.2.3.1
   H2O + O-Phospho-L-homoserine => Phosphate + L-Threonine  (cytosol)
   Genes: fig_2745_489_peg_3399

10. Succinyl-diaminopimelate desuccinylase, EC 3.5.1.18
   H2O + N-Succinyl-LL-2,6-diaminoheptanedioate => LL-2,6-Diaminoheptanedioate + Succinate  (cytosol)
   Genes: fig_2745_489_peg_3128 or fig_2745_489_peg_414

11. Diaminopimelate epimerase, EC 5.1.1.7
   LL-2,6-Diaminoheptanedioate <=> Meso-2,6-Diaminoheptanedioate  (cytosol)
   Genes: fig_2745_489_peg_881

12. Diaminopimelate decarboxylase, EC 4.1.1.20
   Meso-2,6-Diaminoheptanedioate + H+ => CO2 + L-Lysine  (cytosol)
   Genes: fig_2745_489_peg_882

13. Lysine decarboxylase, EC 4.1.1.18
   H+ + L-Lysine => 1,5-Diaminopentane + CO2  (cytosol)

Genes: fig_2745_489_peg_1915, fig_2745_489_peg_3617, fig_2745_489_peg_1715, fig_2745_489_peg_882, fig_2745_489_peg_881, fig_2745_489_peg_966, fig_2745_489_peg_752, fig_2745_489_peg_78, fig_2745_489_peg_1134, fig_2745_489_peg_3128, fig_2745_489_peg_414, fig_2745_489_peg_258, fig_2745_489_peg_3131, fig_2745_489_peg_3129, fig_2745_489_peg_3399